One subsystem of Path2Models BMID000000142479, a genome-scale metabolic model of Escherichia coli NA114: 19 reactions and 45 genes.
The model assigns no subsystems; reactions are grouped by the KEGG pathway of their KEGG reaction, so a group may be only a fragment of its pathway. Arrows are two-way because the pipeline did not curate directions.

1. L-Glutamate:ammonia ligase (ADP-forming), EC 6.3.1.2
   H(+) + L-glutamine zwitterion + ADP + phosphate ⇌ NH4(+) + ATP + L-glutamate  (intracellular)
   Genes: ECNA114_3970 or ECNA114_0466 or ECNA114_1607 or MetaCyc_GI9U_4071_MONOMER

2. L-Glutamate:NADP+ oxidoreductase (transaminating), EC 1.4.1.13
   H(+) + 2-oxoglutarate + L-glutamine zwitterion + NADPH ⇌ NADP(+) + 2 L-glutamate  (intracellular)
   Genes: ECNA114_3292 or ECNA114_3293 or ECNA114_1807 or ECNA114_0603 or MetaCyc_GI9U_3362_MONOMER or MetaCyc_GI9U_3363_MONOMER

3. L-glutamate:NAD+ oxidoreductase (transaminating), EC 1.4.1.14
   H(+) + NADH(2-) + 2-oxoglutarate + L-glutamine zwitterion ⇌ NAD(+) + 2 L-glutamate  (intracellular)
   Genes: ECNA114_3292 or ECNA114_3293 or ECNA114_1807 or ECNA114_0603

4. L-Glutamate:NADP+ oxidoreductase (deaminating), EC 1.4.1.13, 1.4.1.2, 1.4.1.3, 1.4.1.4
   H2O + NADP(+) + L-glutamate ⇌ H(+) + NH4(+) + 2-oxoglutarate + NADPH  (intracellular)
   Genes: ECNA114_1807 or ECNA114_3292 or ECNA114_3293 or MetaCyc_GI9U_1837_MONOMER or MetaCyc_GI9U_3362_MONOMER or MetaCyc_GI9U_3363_MONOMER

5. L-glutamate:NAD+ oxidoreductase (deaminating), EC 1.4.1.2, 1.4.1.3, 1.4.1.4
   H2O + NAD(+) + L-glutamate ⇌ H(+) + NADH(2-) + NH4(+) + 2-oxoglutarate  (intracellular)
   Genes: ECNA114_1807 or ECNA114_3292 or ECNA114_3293

6. NIRBD-RXN.c, EC 1.6.6.-, 1.7.1.4
   5 H(+) + 3 NADH(2-) + nitrite ⇌ NH4(+) + 2 H2O + 3 NAD(+)  (intracellular)
   Genes: ECNA114_3467 or ECNA114_3468 or ECNA114_4246

7. nitrite:NAD+ oxidoreductase, EC 1.17.3.2, 1.7.1.1, 1.7.1.2
   H(+) + NADH(2-) + nitrate ⇌ nitrite + H2O + NAD(+)  (intracellular)
   Genes: ECNA114_1391 or ECNA114_1392 or ECNA114_1393 or ECNA114_1394 or ECNA114_2295 or ECNA114_2298 or ECNA114_3641 or ECNA114_3642 or ECNA114_3643 or ECNA114_3644

8. ammonia:NAD+ oxidoreductase, EC 1.7.1.10, 1.7.99.1
   2 H(+) + NADH(2-) + hydroxylamine ⇌ NH4(+) + H2O + NAD(+)  (intracellular)
   Genes: MetaCyc_GI9U_833_MONOMER

9. ammonia:ferricytochrome-c oxidoreductase, EC 1.7.2.2
   6 H(+) + nitrite + 6 ferrocytochrome c ⇌ NH4(+) + 2 H2O + 6 ferricytochrome c  (intracellular)
   Genes: ECNA114_4246 or ECNA114_3467 or ECNA114_3468

10. Nitrite reductase (NAD(P)H), EC 1.7.1.4
   5 H(+) + nitrite + 3 NADPH ⇌ NH4(+) + 2 H2O + 3 NADP(+)  (intracellular)
   Genes: ECNA114_3467 or ECNA114_3468 or ECNA114_4246 or MetaCyc_GI9U_3552_MONOMER or MetaCyc_GI9U_3553_MONOMER

11. nitrite:NADP+ oxidoreductase, EC 1.7.1.1, 1.7.1.2, 1.7.1.3
   H(+) + nitrate + NADPH ⇌ nitrite + H2O + NADP(+)  (intracellular)
   Genes: ECNA114_1391 or ECNA114_1392 or ECNA114_1393 or ECNA114_1394 or ECNA114_2295 or ECNA114_2298 or ECNA114_3641 or ECNA114_3642 or ECNA114_3643 or ECNA114_3644 or MetaCyc_GI9U_2339_MONOMER or MetaCyc_GI9U_2343_MONOMER

12. nitrite:acceptor oxidoreductase, EC 1.7.99.4
   nitrite + H2O + an oxidized electron acceptor ⇌ nitrate + AH2  (intracellular)
   Genes: ECNA114_1391 or ECNA114_1392 or ECNA114_1393 or ECNA114_1394 or ECNA114_2295 or ECNA114_2298 or ECNA114_3641 or ECNA114_3642 or ECNA114_3643 or ECNA114_3644 or MetaCyc_GI9U_2339_MONOMER or MetaCyc_GI9U_2343_MONOMER or MetaCyc_GI9U_1414_MONOMER or MetaCyc_GI9U_1415_MONOMER or MetaCyc_GI9U_1416_MONOMER or MetaCyc_GI9U_1417_MONOMER or MetaCyc_GI9U_2342_MONOMER or MetaCyc_GI9U_3726_MONOMER or MetaCyc_GI9U_3727_MONOMER or MetaCyc_GI9U_3728_MONOMER or MetaCyc_GI9U_3729_MONOMER

13. nitrite:ferredoxin oxidoreductase, EC 1.7.7.2
   nitrite + 2 oxidized ferredoxin + H2O ⇌ 2 reduced ferredoxin + nitrate  (intracellular)
   Genes: ECNA114_1391 or ECNA114_1392 or ECNA114_1393 or ECNA114_1394 or ECNA114_2295 or ECNA114_2298 or ECNA114_3641 or ECNA114_3642 or ECNA114_3643 or ECNA114_3644 or MetaCyc_GI9U_2339_MONOMER or MetaCyc_GI9U_2343_MONOMER

14. reduced ferredoxin:dinitrogen oxidoreductase (ATP-hydrolysing), EC 1.18.6.1
   8 H(+) + 8 reduced ferredoxin + 16 H2O + 16 ATP + dinitrogen ⇌ 2 NH4(+) + 8 oxidized ferredoxin + 16 ADP + 16 phosphate + H2  (intracellular)
   Genes: ECNA114_0623

15. Ammonia:ferredoxin oxidoreductase, EC 1.7.7.1
   7 H(+) + nitrite + 6 reduced ferredoxin ⇌ NH4(+) + 6 oxidized ferredoxin + 2 H2O  (intracellular)
   Genes: ECNA114_3467 or ECNA114_3468 or ECNA114_4246

16. Reduced flavodoxin:dinitrogen oxidoreductase (ATP-hydrolysing), EC 1.19.6.1
   H2O + ATP + 6 a reduced flavodoxin + dinitrogen ⇌ 2 NH4(+) + 6 an oxidized flavodoxin + ADP + phosphate  (intracellular)
   Genes: ECNA114_0623

17. Carbon-dioxide:ammonia ligase (ADP-forming,carbamate-phosphorylating), EC 6.3.4.16
   3 H(+) + carbamoyl phosphate(2-) + 2 ADP + phosphate ⇌ CO(2) + NH4(+) + H2O + 2 ATP  (intracellular)
   Genes: ECNA114_0313 or ECNA114_0497 or ECNA114_2915 or ECNA114_4129

18. carbonate hydro-lyase (carbon-dioxide-forming), EC 1.6.5.4, 4.2.1.1
   H(+) + bicarbonate ⇌ CO(2) + H2O  (intracellular)
   Genes: ECNA114_0118 or MetaCyc_GI9U_118_MONOMER

19. ATP:carbamate phosphotransferase, EC 2.7.2.2, 6.3.4.16
   ATP + carbamate ⇌ carbamoyl phosphate(2-) + ADP  (intracellular)
   Genes: ECNA114_0313 or ECNA114_0497 or ECNA114_2915 or ECNA114_4129

Subsystem: Nitrogen metabolism